Path2Models BMID000000141496: Glyoxylate and dicarboxylate metabolism
Organism: Leadbetterella byssophila (strain DSM 17132 / KACC 11308 / 4M15)
21 reactions and 33 genes.
The model assigns no subsystems; reactions are grouped by the KEGG pathway of their KEGG reaction, so a group may be only a fragment of its pathway. Arrows are two-way because the pipeline did not curate directions.

1. isocitrate hydro-lyase (cis-aconitate-forming) (MNXR30609_i), EC 4.2.1.3
   H2O + cis-aconitate(3-) ⇌ isocitrate(3-)  (intracellular)
   Genes: Lbys_0075

2. citrate hydro-lyase (cis-aconitate-forming) (MNXR443_i), EC 4.2.1.3, 4.2.1.4
   H2O + cis-aconitate(3-) ⇌ citrate  (intracellular)
   Genes: Lbys_0075 or MetaCyc_GHFA_76_MONOMER

3. acetyl-CoA:oxaloacetate C-acetyltransferase (thioester-hydrolysing) (MNXR1298_i), EC 2.3.3.1, 2.3.3.3, 4.1.3.7
   H2O + acetyl-CoA(4-) + oxaloacetate ⇌ H(+) + CoA + citrate  (intracellular)
   Genes: Lbys_3325 or MetaCyc_GHFA_3377_MONOMER

4. Acetyl-CoA:acetyl-CoA C-acetyltransferase (MNXR341_i), EC 2.3.1.16, 2.3.1.9
   CoA + acetoacetyl-CoA(4-) ⇌ 2 acetyl-CoA(4-)  (intracellular)
   Genes: Lbys_1761 or Lbys_3592

5. L-Glutamate:ammonia ligase (ADP-forming) (MNXR32767_i), EC 6.3.1.2
   H(+) + L-glutamine zwitterion + ADP + phosphate ⇌ NH4(+) + ATP + L-glutamate  (intracellular)
   Genes: Lbys_0888 or Lbys_1143 or MetaCyc_GHFA_901_MONOMER or MetaCyc_GHFA_1160_MONOMER

6. L-glutamate:ferredoxin oxidoreductase (transaminating) (MNXR35431_i), EC 1.4.7.1
   2 H(+) + 2 reduced ferredoxin + 2-oxoglutarate + L-glutamine zwitterion ⇌ 2 oxidized ferredoxin + 2 L-glutamate  (intracellular)
   Genes: MetaCyc_GHFA_3362_MONOMER

7. glycine synthase (MNXR2758_i), EC 1.4.4.2, 1.8.1.4, 2.1.2.10
   glycine + (6S)-5,6,7,8-tetrahydrofolate + NAD(+) ⇌ NADH(2-) + CO(2) + NH4(+) + (6R)-5,10-methylenetetrahydrofolate  (intracellular)
   Genes: Lbys_0445 or Lbys_2552 or MetaCyc_GHFA_3543_MONOMER

8. 5,10-Methylenetetrahydrofolate:glycine hydroxymethyltransferase (MNXR2619_i), EC 2.1.2.1
   (6R)-5,10-methylenetetrahydrofolate + H2O + glycine ⇌ L-serine + (6S)-5,6,7,8-tetrahydrofolate  (intracellular)
   Genes: Lbys_1737 or Lbys_2552 or MetaCyc_GHFA_1758_MONOMER

9. L-Serine:glyoxylate aminotransferase (MNXR5465_i), EC 2.6.1.45
   L-serine + glyoxylate ⇌ glycine + 3-hydroxypyruvate  (intracellular)
   Genes: Lbys_1737

10. hydroxypyruvate aldose-ketose-isomerase (MNXR3014_i), EC 5.3.1.22
   3-hydroxypyruvate ⇌ 2-hydroxy-3-oxopropanoate  (intracellular)
   Genes: Lbys_1767 or Lbys_3135

11. 10-Formyltetrahydrofolate amidohydrolase (MNXR2317_i), EC 3.5.1.10
   H2O + 10-formyltetrahydrofolate(2-) ⇌ H(+) + formate + (6S)-5,6,7,8-tetrahydrofolate  (intracellular)
   Genes: Lbys_2666 or MetaCyc_GHFA_2705_MONOMER

12. (S)-malate:NAD+ oxidoreductase (MNXR3464_i), EC 1.1.1.299, 1.1.1.37, 1.1.1.38
   H(+) + NADH(2-) + oxaloacetate ⇌ NAD(+) + (S)-malate  (intracellular)
   Genes: Lbys_1576 or MetaCyc_GHFA_1449_MONOMER

13. ATP:(R)-glycerate 3-phosphotransferase (MNXR2756_i), EC 2.7.1.31
   H(+) + 3-phospho-D-glycerate + ADP ⇌ D-glycerate + ATP  (intracellular)
   Genes: Lbys_3086 or MetaCyc_GHFA_3137_MONOMER

14. (R)-Methylmalonyl-CoA CoA-carbonylmutase (MNXR3604_i), EC 5.4.99.2
   succinyl-CoA(5-) ⇌ (R)-methylmalonyl-CoA(5-)  (intracellular)
   Genes: Lbys_1916

15. Methylmalonyl-CoA epimerase (MNXR3601_i), EC 5.1.99.1
   (R)-methylmalonyl-CoA(5-) ⇌ (S)-methylmalonyl-CoA(5-)  (intracellular)
   Genes: Lbys_1757

16. Propanoyl-CoA:carbon-dioxide ligase (ADP-forming) (MNXR4384_i), EC 6.4.1.3
   H(+) + (S)-methylmalonyl-CoA(5-) + ADP + phosphate ⇌ ATP + bicarbonate + propionyl-CoA(4-)  (intracellular)
   Genes: Lbys_1917

17. 4-hydroxy-2-oxoglutarate glyoxylate-lyase (pyruvate-forming) (MNXR1487_i), EC 4.1.1.3, 4.1.2.14, 4.1.3.16
   pyruvate + glyoxylate ⇌ 4-hydroxy-2-oxoglutarate(2-)  (intracellular)
   Genes: Lbys_1616

18. (2S)-ethylmalonyl-CoA epimerase (MNXR61288_i), EC 5.1.99.1
   (2S)-ethylmalonyl-CoA ⇌ (S)-ethylmalonyl-CoA  (intracellular)
   Genes: Lbys_1757

19. D-Ribulose 1,5-bisphosphate oxygenase (MNXR13127_i), EC 4.1.1.-, 4.1.1.39
   2 H(+) + 3-phospho-D-glycerate + 2-phosphonatoglycolate(3-) ⇌ D-ribulose 1,5-bisphosphate(4-) + dioxygen  (intracellular)
   Genes: Lbys_3605

20. hydrogen-peroxide:hydrogen-peroxide oxidoreductase (MNXR1045_i), EC 1.11.1.21, 1.11.1.6
   2 H2O + dioxygen ⇌ 2 hydrogen peroxide  (intracellular)
   Genes: Lbys_1881 or MetaCyc_GHFA_1560_MONOMER or MetaCyc_GHFA_1902_MONOMER or MetaCyc_GHFA_2858_MONOMER

21. (3R)-3-Hydroxybutanoyl-CoA hydro-lyase (MNXR154_i), EC 1.1.1.36, 4.2.1.55
   H2O + crotonoyl-CoA(4-) ⇌ (R)-3-hydroxybutanoyl-CoA(4-)  (intracellular)

Genes: Lbys_0075, MetaCyc_GHFA_76_MONOMER, Lbys_3325, MetaCyc_GHFA_3377_MONOMER, Lbys_1576, MetaCyc_GHFA_1449_MONOMER, Lbys_1761, Lbys_3592, Lbys_0888, Lbys_1143, MetaCyc_GHFA_901_MONOMER, MetaCyc_GHFA_1160_MONOMER, Lbys_3086, MetaCyc_GHFA_3137_MONOMER, Lbys_1737, Lbys_2552, MetaCyc_GHFA_1758_MONOMER, Lbys_1916, Lbys_1757, Lbys_1917, Lbys_1767, Lbys_3135, Lbys_1616, Lbys_2666, MetaCyc_GHFA_2705_MONOMER, Lbys_0445, MetaCyc_GHFA_3543_MONOMER, Lbys_1881, MetaCyc_GHFA_1560_MONOMER, MetaCyc_GHFA_1902_MONOMER, MetaCyc_GHFA_2858_MONOMER, Lbys_3605, MetaCyc_GHFA_3362_MONOMER